Glycolysis / Gluconeogenesis in Lactiplantibacillus plantarum WCFS1
Subsystem of CA1 (SystemsBioinformatics/pub-data), a genome-scale metabolic model of Lactiplantibacillus plantarum WCFS1. It holds 21 reactions and 35 genes.
The model file names no subsystems; reactions are grouped by the subsystem or pathway that their identifiers have in BiGG, VMH, KEGG or MetaCyc, so a group may be only a fragment of its pathway.

1. Alcohol dehydrogenase (ethanol, NADP) (R_ALCD2y), EC 1.1.1.1, 1.1.1.184, 1.1.1.2
   NADP+ + Ethanol <-> H+ + NADPH + Acetaldehyde  (cytosol)
   Genes: lp_1665

2. Enolase (R_ENO), EC 4.2.1.11
   D-Glycerate 2-phosphate <-> H2O + Phosphoenolpyruvate  (cytosol)
   Genes: lp_0792 or lp_1920
   Note: BioCyc: META:2PGADEHYDRAT-RXN
BioPath Reaction: RXN01306
MetaNetX (MNX) Equation: MNXR1898
KEGG Reaction: R00658
RHEA: 10164;10165;10166;10167
UniPathway Reaction: UCR00658;UER00187

3. Pyruvate kinase (R_PYK), EC 2.7.1.40
   ADP + H+ + Phosphoenolpyruvate -> ATP + Pyruvate  (cytosol)
   Genes: lp_1897
   Note: BioCyc: META:PEPDEPHOS-RXN
BioPath Reaction: RXN00468
MetaNetX (MNX) Equation: MNXR4545
KEGG Reaction: R00200
RHEA: 18157;18158;18159;18160
UniPathway Reaction: UCR00200;UER00188

4. L-lactate dehydrogenase (R_LDH_L), EC 1.1.1.27
   NAD+ + L-Lactate <-> H+ + NADH + Pyruvate  (cytosol)
   Genes: lp_0537 or lp_2349
   Note: BioCyc: META:L-LACTATE-DEHYDROGENASE-RXN
BioPath Reaction: RXN00795
MetaNetX (MNX) Equation: MNXR3215
KEGG Reaction: R00703
RHEA: 23444;23445;23446;23447
UniPathway Reaction: UCR00703;UER00611

5. Pyruvate dehydrogenase (R_PDH), EC 2.3.1.12
   NAD+ + CoA + Pyruvate -> NADH + CO2 + Acetyl-CoA  (cytosol)
   Genes: (lp_2151 and lp_2152 and lp_2153) or (lp_2151 and lp_2152 and lp_2153 and lp_2154)
   Note: RHEA: 28042;28043;28044;28045
BioCyc: META:PYRUVDEH-RXN
MetaNetX (MNX) Equation: MNXR4132
KEGG Reaction: R00209

6. Phosphoenolpyruvate synthase (R_PPS), EC 2.7.9.2
   ATP + H2O + Pyruvate -> Phosphate + 2 H+ + AMP + Phosphoenolpyruvate  (cytosol)
   Genes: lp_1912
   Note: RHEA: 11364;11365;11366;11367
BioCyc: META:PEPSYNTH-RXN
MetaNetX (MNX) Equation: MNXR4414
KEGG Reaction: R00199

7. Glycine-cleavage complex (R_GCCc), EC 1.8.1.4
   NAD+ + Dihydrolipolprotein -> H+ + NADH + Lipoylprotein  (cytosol)
   Genes: lp_0305 or lp_2151
   Note: MetaNetX (MNX) Equation: MNXR2572
KEGG Reaction: R03815

8. Phosphoglycerate mutase (R_PGM), EC 5.4.2.12
   D-Glycerate 2-phosphate <-> 3-Phospho-D-glycerate  (cytosol)
   Genes: lp_0900 or lp_2170 or lp_2785 or lp_2942 or lp_3170
   Note: BioCyc: META:3PGAREARR-RXN;META:RXN-15513
BioPath Reaction: RXN00422
MetaNetX (MNX) Equation: MNXR4195
KEGG Reaction: R01518
RHEA: 15901;15902;15903;15904
UniPathway Reaction: UCR01518;UER00186

9. Phosphoglycerate kinase (R_PGK), EC 2.7.2.3
   ATP + 3-Phospho-D-glycerate <-> ADP + 3-Phospho-D-glyceroyl phosphate  (cytosol)
   Genes: lp_0790
   Note: BioCyc: META:PHOSGLYPHOS-RXN
BioPath Reaction: RXN00796
MetaNetX (MNX) Equation: MNXR4189
KEGG Reaction: R01512
RHEA: 14801;14802;14803;14804
UniPathway Reaction: UCR01512;UER00185

10. Glyceraldehyde-3-phosphate dehydrogenase (R_GAPD), EC 1.2.1.59
   Phosphate + NAD+ + Glyceraldehyde 3-phosphate <-> H+ + NADH + 3-Phospho-D-glyceroyl phosphate  (cytosol)
   Genes: lp_0789
   Note: BioCyc: META:GAPOXNPHOSPHN-RXN
BioPath Reaction: RXN01471
MetaNetX (MNX) Equation: MNXR50924
KEGG Reaction: R01061
RHEA: 10300;10301;10302;10303
UniPathway Reaction: UCR01061;UER00184

11. Fructose-bisphosphate aldolase (R_FBA), EC 4.1.2.13
   D-Fructose 1,6-bisphosphate <-> Dihydroxyacetone phosphate + Glyceraldehyde 3-phosphate  (cytosol)
   Genes: lp_0330
   Note: RHEA: 14729;14730;14731;14732
KEGG Reaction: R01068
UniPathway Reaction: UCR01068;UER00183
MetaNetX (MNX) Equation: MNXR13125

12. Triose-phosphate isomerase (R_TPI), EC 5.3.1.1
   Dihydroxyacetone phosphate <-> Glyceraldehyde 3-phosphate  (cytosol)
   Genes: lp_0791
   Note: BioCyc: META:TRIOSEPISOMERIZATION-RXN
BioPath Reaction: RXN01046
MetaNetX (MNX) Equation: MNXR51088
KEGG Reaction: R01015
RHEA: 18585;18586;18587;18588
UniPathway Reaction: UCR01015;UER00189

13. Glucose-6-phosphate phosphatase (R_G6PP), EC 3.1.3.9
   H2O + D-Glucose 6-phosphate -> Phosphate + D-Glucose  (cytosol)
   Genes: lp_0395
   Note: RHEA: 16689;16690;16691;16692
BioCyc: META:RXN66-526
MetaNetX (MNX) Equation: MNXR69085
KEGG Reaction: R00303

14. Hexokinase (D-glucose:ATP) (R_HEX1), EC 2.7.1.2
   ATP + D-Glucose -> ADP + H+ + D-Glucose 6-phosphate  (cytosol)
   Genes: lp_1573 or lp_2595 or lp_3172 or lp_3567
   Note: BioCyc: META:RXN66-521
MetaNetX (MNX) Equation: MNXR69234
KEGG Reaction: R00299
RHEA: 17825;17826;17827;17828
UniPathway Reaction: UCR00299;UER00180

15. Glucose-6-phosphate isomerase (R_PGI), EC 5.3.1.9
   D-Glucose 6-phosphate <-> D-Fructose 6-phosphate  (cytosol)
   Genes: lp_2502
   Note: KEGG Reaction: R00771
UniPathway Reaction: UCR00771;UER00181
MetaNetX (MNX) Equation: MNXR83637

16. Phosphofructokinase (R_PFK), EC 2.7.1.11
   ATP + D-Fructose 6-phosphate -> ADP + H+ + D-Fructose 1,6-bisphosphate  (cytosol)
   Genes: lp_1898
   Note: KEGG Reaction: R00756
UniPathway Reaction: UCR00756;UER00182
MetaNetX (MNX) Equation: MNXR83624

17. 1,4-alpha-glucan branching enzyme (glycogen -> bglycogen) (R_GLBRAN2), EC 2.4.1.18
   Glycogen -> Branching glycogen  (cytosol)
   Genes: lp_0020
   Note: MetaNetX (MNX) Equation: MNXR69142

18. Glycogen phosphorylase (R_GLCP2), EC 2.4.1.1
   Phosphate + Branching glycogen -> D-Glucose 1-phosphate  (cytosol)
   Genes: lp_0024
   Note: MetaNetX (MNX) Equation: MNXR53617

19. Glucose-1-phosphate adenylyltransferase (R_GLGC), EC 2.7.7.27
   ATP + H+ + D-Glucose 1-phosphate -> Diphosphate + ADPglucose  (cytosol)
   Genes: lp_0021 or lp_0022 or lp_0757
   Note: RHEA: 12120;12121;12122;12123
BioCyc: META:GLUC1PADENYLTRANS-RXN
MetaNetX (MNX) Equation: MNXR33815
KEGG Reaction: R00948

20. Glycogen synthase (ADPGlc) (R_GLCS1), EC 2.4.1.21
   ADPglucose -> ADP + H+ + Glycogen  (cytosol)
   Genes: lp_0023 or lp_2103
   Note: MetaNetX (MNX) Equation: MNXR69155

21. Glycogen phosphorylase (R_GLCP)
   Phosphate + Glycogen -> D-Glucose 1-phosphate  (cytosol)
   Genes: lp_0020 or lp_0024
   Note: MetaNetX (MNX) Equation: MNXR69153